filtered-Reactions.tbl (DriesClose/Validation-PaRMMoSaHN): TCA cycle I (prokaryotic)
Organism: an organism or community that the file does not name
21 reactions and 6 genes.

1. acetyl-CoA:oxaloacetate C-acetyltransferase (thioester-hydrolysing) (rxn00256_c0), EC 2.3.3.3, 2.3.3.16, 2.3.3.1, 4.1.3.7
   H2O + Acetyl-CoA + Oxaloacetate → H+ + CoA + Citrate  (cytosol)
   Genes: BPNJPA_09110

2. citrate hydroxymutase (rxn00973_c0), EC 4.2.1.3, 4.2.1.4
   Citrate ⇌ Isocitrate  (cytosol)
   Genes: BPNJPA_03405 or BPNJPA_05040

3. Isocitrate:NADP+ oxidoreductase (decarboxylating) (rxn00198_c0), EC 1.1.1.42
   NADP + Isocitrate → CO2 + 2-Oxoglutarate + NADPH  (cytosol)
   Genes: BPNJPA_09100

4. Isocitrate:NADP+ oxidoreductase (decarboxylating) (rxn01387_c0), EC 1.1.1.42
   NADP + Isocitrate ⇌ H+ + NADPH + Oxalosuccinate  (cytosol)
   Genes: BPNJPA_09100

5. oxalosuccinate carboxy-lyase (2-oxoglutarate-forming) (rxn00199_c0), EC 1.1.1.42
   H+ + Oxalosuccinate → CO2 + 2-Oxoglutarate  (cytosol)
   Genes: BPNJPA_09100

6. Isocitrate:NADP+ oxidoreductase (rxn15278_c0), EC 1.1.1.42
   NADP + D-threo-Isocitric acid ⇌ H+ + NADPH + Oxalosuccinate  (cytosol)
   Genes: BPNJPA_09100

7. Isocitrate:NADP+ oxidoreductase (rxn15279_c0), EC 1.1.1.42
   NADP + D-erythro-Isocitric acid ⇌ H+ + NADPH + Oxalosuccinate  (cytosol)
   Genes: BPNJPA_09100

8. isocitrate hydro-lyase (cis-aconitate-forming) (rxn01388_c0), EC 4.2.1.3, 4.2.1.4
   Isocitrate ⇌ H2O + cis-Aconitate  (cytosol)
   Genes: BPNJPA_03405 or BPNJPA_05040

9. citrate hydro-lyase (cis-aconitate-forming) (rxn00974_c0), EC 4.2.1.3, 4.2.1.4
   Citrate ⇌ H2O + cis-Aconitate  (cytosol)
   Genes: BPNJPA_03405 or BPNJPA_05040

10. isocitrate hydro-lyase (cis-aconitate-forming) (rxn15280_c0), EC 4.2.1.3, 4.2.1.4
   D-threo-Isocitric acid ⇌ H2O + cis-Aconitate  (cytosol)
   Genes: BPNJPA_03405 or BPNJPA_05040

11. isocitrate hydro-lyase (cis-aconitate-forming) (rxn15281_c0), EC 4.2.1.3, 4.2.1.4
   D-erythro-Isocitric acid ⇌ H2O + cis-Aconitate  (cytosol)
   Genes: BPNJPA_03405 or BPNJPA_05040

12. citrate hydroxymutase (rxn15171_c0), EC 4.2.1.3, 4.2.1.4
   Citrate ⇌ D-threo-Isocitric acid  (cytosol)
   Genes: BPNJPA_03405 or BPNJPA_05040

13. Isocitrate:NADP+ oxidoreductase (decarboxylating) (rxn15022_c0), EC 1.1.1.42
   NADP + D-threo-Isocitric acid → CO2 + 2-Oxoglutarate + NADPH  (cytosol)
   Genes: BPNJPA_09100

14. citrate hydroxymutase (rxn15172_c0), EC 4.2.1.3, 4.2.1.4
   Citrate ⇌ D-erythro-Isocitric acid  (cytosol)
   Genes: BPNJPA_03405 or BPNJPA_05040

15. Isocitrate:NADP+ oxidoreductase (decarboxylating) (rxn15023_c0), EC 1.1.1.42
   NADP + D-erythro-Isocitric acid → CO2 + 2-Oxoglutarate + NADPH  (cytosol)
   Genes: BPNJPA_09100

16. fumarate reductase (rxn08527_c0), EC 1.3.5.1
   Fumarate + Menaquinol 8 → Succinate + Menaquinone 8  (cytosol)
   Genes: BPNJPA_15105 or BPNJPA_15110

17. fumarate reductase complex (i.e. FRD, involved in anaerobic respiration, repressed in aerobic respiration) (rxn09272_c0), EC 1.3.5.1
   Succinate + Ubiquinone-8 → Fumarate + Ubiquinol-8  (cytosol)
   Genes: BPNJPA_15105 or BPNJPA_15110

18. fumarate reductase (rxn08528_c0), EC 1.3.5.1
   Fumarate + 2-Demethylmenaquinol 8 → Succinate + 2-Demethylmenaquinone 8  (cytosol)
   Genes: BPNJPA_15105 or BPNJPA_15110

19. Succinic dehydrogenase (rxn09417_c0), EC 1.3.5.1
   Succinate + Ubiquinone-6 → Fumarate + Ubiquinol-6  (cytosol)
   Genes: BPNJPA_15105 or BPNJPA_15110

20. succinate dehydrogenase (menaquinol 7:0 proton) (rxn13706_c0), EC 1.3.5.1
   Fumarate [cytosol] + mql7 [extracellular space] ⇌ Succinate [cytosol] + Menaquinone 7 [extracellular space]
   Genes: BPNJPA_15105 or BPNJPA_15110

21. succinate dehydrogenase (methylmenaquinol 7: 0proton) (rxn13707_c0), EC 1.3.5.1
   Fumarate [cytosol] + methymenaquinol 7 [extracellular space] → Succinate [cytosol] + methylmenaquinone 7 [extracellular space]
   Genes: BPNJPA_15105 or BPNJPA_15110

Genes: BPNJPA_09100, BPNJPA_09110, BPNJPA_03405, BPNJPA_05040, BPNJPA_15105, BPNJPA_15110